One subsystem of Lactobacillus johnsonii strain UMNLJ113 (Tjmoutinho/Lactobacillus), a genome-scale metabolic model of Lactobacillus johnsonii: 4 reactions and 4 genes.
The model file names no subsystems; reactions are grouped by the subsystem or pathway that their identifiers have in BiGG, VMH, KEGG or MetaCyc, so a group may be only a fragment of its pathway.

- H2O + H+ + Cyromazine <=> NH3 + N-Cyclopropylammeline in the cytosol. rxn04779 (EC 3.5.4.-), encoded by 33959_._348_._peg_._103 or 33959_._348_._peg_._231.
- H2O + H+ + N-Cyclopropylammeline <=> NH3 + N-Cyclopropylammelide in the cytosol. rxn04780 (EC 3.5.4.-), encoded by 33959_._348_._peg_._103 or 33959_._348_._peg_._231.
- H2O + H+ + N-Cyclopropylammelide <=> Cyanuric acid + Cyclopropylamine in the cytosol. rxn04781 (EC 3.5.4.-), encoded by 33959_._348_._peg_._103 or 33959_._348_._peg_._231.
- H2O + Biuret <=> NH3 + Allophanate in the cytosol. biuret amidohydrolase (EC 3.5.1.84), encoded by 33959_._348_._peg_._1016 or 33959_._348_._peg_._1612.

Genes: 33959_._348_._peg_._103, 33959_._348_._peg_._231, 33959_._348_._peg_._1016, 33959_._348_._peg_._1612

Subsystem: Atrazine degradation